One subsystem of Rectum.out.p_ctg.gfa.seq.fa.len.linear.fa.bin.1271 (ParkinsonLab/ChickenGIT_modeling), a genome-scale metabolic model of an organism or community that the file does not name: 22 reactions and 1 gene.

reaction | equation | compartment | EC | gene rule | PMID
Ethanol:NAD+ oxidoreductase | NAD + Ethanol <-> H+ + Acetaldehyde + NADH | cytosol | 1.1.1.1 | sequence_1_1244311_1241732 | -
Acetaldehyde:NAD+ oxidoreductase | H2O + NAD + Acetaldehyde -> 2 H+ + NADH + Acetate | cytosol | 1.2.1.3, 1.1.1.70 | sequence_1_1244311_1241732 | -
3-aminopropanal:NAD+ oxidoreductase | 2 H+ + NADH + beta-Alanine <-> H2O + NAD + 3-Aminopropanal | cytosol | 1.2.1.3, 1.1.1.70 | sequence_1_1244311_1241732 | -
Glycerol:NAD+ oxidoreductase | NAD + Glycerol <-> H+ + NADH + D-Glyceraldehyde | cytosol | 1.1.1.1 | sequence_1_1244311_1241732 | -
Retinol:NAD+ oxidoreductase | NAD + Retinol <-> H+ + NADH + Retinal | cytosol | 1.1.1.1 | sequence_1_1244311_1241732 | -
Propane-1,3-diol:NAD+ 1-oxidoreductase | H+ + NADH + Propanal <-> NAD + Optal | cytosol | 1.1.1.1 | sequence_1_1244311_1241732 | -
Phenylethylalcohol:NAD+ oxidoreductase | NAD + 2-phenylethanol <-> H+ + NADH + alpha-Tolualdehyde | cytosol | 1.1.1.1 | sequence_1_1244311_1241732 | -
3,4-Dihydroxyphenylacetaldehyde:NAD+ oxidoreductase | H2O + NAD + Protocatechuatealdehyde <-> 2 H+ + NADH + Homoprotocatechuate | cytosol | 1.2.1.3, 1.1.1.70 | sequence_1_1244311_1241732 | -
4-Hydroxyphenylethanol:NAD+ oxidoreductase | NAD + Tyrosol <-> H+ + NADH + 4-Hydroxyphenylacetaldehyde | cytosol | 1.1.1.1 | sequence_1_1244311_1241732 | -
rxn03282 | NAD + 5beta-Cholestane-3alpha,7alpha,26-triol <-> H+ + NADH + 3alpha,7alpha-Dihydroxy-5beta-cholestan-26-al | cytosol | 1.1.1.1 | sequence_1_1244311_1241732 | -
3,4-Dihydroxyphenylethyleneglycol:NAD+ oxidoreductase | NAD + 3,4-Dihydroxyphenylethyleneglycol <-> H+ + NADH + 3,4-Dihydroxymandelaldehyde | cytosol | 1.1.1.1 | sequence_1_1244311_1241732 | -
3,4-Dihydroxymandelaldehyde:NAD+ oxidoreductase | H2O + NAD + 3,4-Dihydroxymandelaldehyde <-> 2 H+ + NADH + Dihydroxymandelic acid | cytosol | 1.2.1.3, 1.1.1.70 | sequence_1_1244311_1241732 | -
3-Methoxy-4-hydroxyphenylglycolaldehyde:NAD+ oxidoreductase | H2O + NAD + 3-Methoxy-4-hydroxyphenylglycolaldehyde <-> 2 H+ + NADH + Vanillylmandelic acid | cytosol | 1.2.1.3, 1.1.1.70 | sequence_1_1244311_1241732 | -
3-Methylbutanol:NAD(P) oxidoreductase | NAD + Isoamyl alcohol <-> H+ + NADH + 3-Methylbutanal | cytosol | 1.1.1.1 | sequence_1_1244311_1241732 | -
1-hydroxymethylnaphthalene:NAD+ oxidoreductase | NAD + 1-Naphthalenemethanol <-> H+ + NADH + 1-Naphthaldehyde | cytosol | 1.1.1.1 | sequence_1_1244311_1241732 | -
(2-naphthyl)methanol:NAD+ oxidoreductase | NAD + (2-Naphthyl)methanol <-> H+ + NADH + 2-Naphthaldehyde | cytosol | 1.1.1.1 | sequence_1_1244311_1241732 | -
Trichloroethanol:NAD+ oxidoreductase | H+ + NADH + Chloral hydrate -> H2O + NAD + Trichloroethanol | cytosol | 1.1.1.1 | sequence_1_1244311_1241732 | -
alcophosphamide:NAD+ oxidoreductase | H+ + NADH + Aldophosphamide <-> NAD + Alcophosphamide | cytosol | 1.1.1.1 | sequence_1_1244311_1241732 | -
2-phenyl-1,3-propanediol monocarbamate:NAD+ oxidoreductase | NAD + 2-Phenyl-1,3-propanediol monocarbamate <-> H+ + NADH + 3-Carbamoyl-2-phenylpropionaldehyde | cytosol | 1.1.1.1 | sequence_1_1244311_1241732 | -
4-hydroxy-5-phenyltetrahydro-1,3-oxazin-2-one:NAD+ oxidoreductase | NAD + 4-Hydroxy-5-phenyltetrahydro-1,3-oxazin-2-one <-> H+ + NADH + 5-Phenyl-1,3-oxazinane-2,4-dione | cytosol | 1.1.1.1 | sequence_1_1244311_1241732 | -
trans-3-Chloro-2-propene-1-ol:NAD+ oxidoreductase | NAD + trans-3-Chloro-2-propene-1-ol <-> H+ + NADH + 3-Chloroallyl aldehyde | cytosol | 1.1.1.1 | sequence_1_1244311_1241732 | -
cis-3-Chloro-2-propene-1-ol:NAD+ oxidoreductase | NAD + cis-3-Chloro-2-propene-1-ol <-> H+ + NADH + cis-3-Chloroallyl aldehyde | cytosol | 1.1.1.1 | sequence_1_1244311_1241732 | -

Subsystem: L-tryptophan degradation V (side chain pathway)